De Novo Triacylglycerol Biosynthesis TG(i-24:0/i-13:0/22:0) (SMP0149858, PW151527)

Organism: Mus musculus
Category: Metabolite Pathway / Metabolic
Propagated by homology from PW043916

Summary:
A triglyceride (TG, triacylglycerol, TAG, or triacylglyceride) is an ester derived from glycerol and three fatty acids. Triglycerides are the main constituents of body fat in humans and other animals, as well as vegetable fat. They are also present in the blood to enable the bidirectional transference of adipose fat and blood glucose from the liver, and are a major component of human skin oils. (Wikipedia) De novo biosynthesis of triglycerides is also known as the phosphatidic acid pathway, and it is mainly associated with the liver and adipose tissue. All membrane-localized enzymes are coloured dark green in the image. First, dihydroxyacetone phosphate (or glycerone phosphate) from glycolysis is used by the cytosolic enzyme glycerol-3-phosphate dehydrogenase [NAD(+)] to synthesize sn-glycerol 3-phosphate. Second, the mitochondrial outer membrane enzyme glycerol-3-phosphate acyltransferase esterifies an acyl-group to the sn-1 position of sn-glycerol 3-phosphate to form 1-acyl-sn-glycerol 3-phosphate (lysophosphatidic acid or LPA). The next three steps are localized to the endoplasmic reticulum membrane. The enzyme 1-acyl-sn-glycerol-3-phosphate acyltransferase converts LPA into phosphatidic acid (1,2-diacyl-sn-glycerol 3-phosphate) by esterifying an acyl-group to the sn-2 position of the glycerol backbone. Next, magnesium-dependent phosphatidate phosphatase catalyzes the conversion of phosphatidic acid into diacylglycerol. Last, the enzyme diacylglycerol O-acyltransferase synthesizes triacylglycerol from diacylglycerol and a fatty acyl-CoA.

Proteins:
Glycerol-3-phosphate dehydrogenase [NAD(+)], cytoplasmic (Gpd1, P13707)

Metabolites:
Coenzyme A; DG(i-24:0/i-13:0/0:0); Dihydroxyacetone phosphate; Docosanoyl-CoA; Glycerol 3-phosphate; Hydrogen Ion; Isotetracosanoyl-CoA; Isotridecanoyl-CoA; LysoPA(i-24:0/0:0); NAD; NADH; PA(i-24:0/i-13:0); Phosphate; TG(i-24:0/i-13:0/22:0); Water

Reactions among these elements:
1. Dihydroxyacetone phosphate + NADH => Glycerol 3-phosphate + NAD; enzyme: Glycerol-3-phosphate dehydrogenase [NAD(+)], cytoplasmic (Gpd1)
2. Isotetracosanoyl-CoA + Glycerol 3-phosphate => Coenzyme A + LysoPA(i-24:0/0:0); enzyme: Glycerol-3-phosphate acyltransferase (Gpam)
3. LysoPA(i-24:0/0:0) + Isotridecanoyl-CoA => Coenzyme A + PA(i-24:0/i-13:0); enzyme: 1-Acyl-sn-glycerol-3-phosphate acyltransferase (Agpat2)
4. PA(i-24:0/i-13:0) + Water => DG(i-24:0/i-13:0/0:0) + Phosphate; enzyme: Phosphatidate phosphatase (Lpin1)
5. DG(i-24:0/i-13:0/0:0) + Docosanoyl-CoA => TG(i-24:0/i-13:0/22:0) + Coenzyme A; enzyme: Diacylglycerol O-acyltransferase

References:
PMID 3027100, PMID 3755721, PMID 3015943, PMID 1721057, PMID 16682971, PMID 16141072, PMID 9299423, PMID 14656967, PMID 15367102, PMID 11792863, PMID 11138012, PMID 9789033